Cholesterol metabolism in Streptococcus pneumoniae G54
Subsystem of AGORA2 Streptococcus pneumoniae G54, a genome-scale metabolic model of Streptococcus pneumoniae G54, version 2.01. It holds 3 reactions and 2 genes.

1. Dimethylallyltranstransferase (DMATT), EC 2.5.1.1
   Dimethylallyl diphosphate + Isopentenyl diphosphate -> Geranyl diphosphate + Diphosphate  (cytosol)
   Genes: g.1878.peg.543 and unknown genes and g.1878.peg.543
   Rhea 22411; KEGG R01658; MetaNetX MNXR97512

2. Geranyltranstransferase (GRTT), EC 2.5.1.10
   Geranyl diphosphate + Isopentenyl diphosphate -> Farnesyl diphosphate + Diphosphate  (cytosol)
   Genes: (g.1878.peg.543 and g.1878.peg.543 and unknown genes or g.1878.peg.543
   Rhea 19364; KEGG R02003; MetaNetX MNXR99634

3. Farnesyltranstransferase (Trans, Trans, Cis-Geranylgeranyl Diphosphate-Generating) (FT), EC 2.5.1.-
   Farnesyl diphosphate + Isopentenyl diphosphate -> Diphosphate + trans,trans,cis-Geranylgeranyl diphosphate  (cytosol)
   Genes: g.1878.peg.1482
   MetaNetX MNXR99666